One subsystem of AGORA2 Acinetobacter pittii CIP 70 29, a genome-scale metabolic model of Acinetobacter pittii CIP 70 29, version 2.01: 12 reactions and 13 genes.

1. adenylsuccinate lyase, EC 4.3.2.2
   N6-(1,2-Dicarboxyethyl)-AMP <-> AMP + Fumarate  (cytosol)
   Genes: (WP_005073277.1 or F928_RS06770) or (F928_RS06770 or WP_005073277.1)

2. adenylosuccinate lyase, EC 4.3.2.2
   (S)-2-[5-Amino-1-(5-phospho-D-ribosyl)imidazole-4-carboxamido]succinate <-> 5-Amino-1-(5-Phospho-D-ribosyl)imidazole-4-carboxamide + Fumarate  (cytosol)
   Genes: (F928_RS06770 or WP_005073277.1) or (WP_005073277.1 or F928_RS06770)

3. Phosphoribosylaminoimidazolecarboxamide Formyltransferase, EC 2.1.2.3
   10-Formyltetrahydrofolate + 5-Amino-1-(5-Phospho-D-ribosyl)imidazole-4-carboxamide <-> 5-Formamido-1-(5-phospho-D-ribosyl)imidazole-4-carboxamide + 5,6,7,8-Tetrahydrofolate  (cytosol)
   Genes: 1217672.3.2585_12.peg

4. IMP Cyclohydrolase, EC 2.1.2.3, 3.5.4.10
   H2O + IMP <-> 5-Formamido-1-(5-phospho-D-ribosyl)imidazole-4-carboxamide  (cytosol)
   Genes: 1217672.3.2585_12.peg

5. Glutamine Phosphoribosyldiphosphate Amidotransferase, EC 2.4.2.14
   L-glutamine + H2O + 5-Phospho-alpha-D-ribose 1-diphosphate -> L-glutamate + Diphosphate + 5-Phospho-beta-D-ribosylamine  (cytosol)
   Genes: 1217672.3.2532.peg

6. phosphoribosylglycinamide synthetase, EC 6.3.4.13
   ATP + Glycine + 5-Phospho-beta-D-ribosylamine -> ADP + N1-(5-Phospho-D-ribosyl)glycinamide + H+ + phosphate  (cytosol)
   Genes: 1217672.3.2584.peg

7. phosphoribosylglycinamide formyltransferase, irreversible, EC 2.1.2.2
   10-Formyltetrahydrofolate + N1-(5-Phospho-D-ribosyl)glycinamide -> N2-Formyl-N1-(5-phospho-D-ribosyl)glycinamide + H+ + 5,6,7,8-Tetrahydrofolate  (cytosol)
   Genes: 1217672.3.2231_3.peg or 1217672.3.390_4.peg

8. Phosphoribosylformylglycinamidine Synthase, EC 6.3.5.3
   ATP + N2-Formyl-N1-(5-phospho-D-ribosyl)glycinamide + L-glutamine + H2O -> ADP + 2-(Formamido)-N1-(5-phospho-D-ribosyl)acetamidine + L-glutamate + H+ + phosphate  (cytosol)
   Genes: 1217672.3.2253_5_6.peg or 1217672.3.2253_5_6.peg

9. phosphoribosylaminoimidazole synthase, EC 6.3.3.1
   ATP + 2-(Formamido)-N1-(5-phospho-D-ribosyl)acetamidine -> ADP + 5-amino-1-(5-phospho-D-ribosyl)imidazole + 2 H+ + phosphate  (cytosol)
   Genes: 1217672.3.2232_8.peg

10. Phosphoribosylaminoimidazole carboxylase, EC 4.1.1.21
   5-amino-1-(5-phospho-D-ribosyl)imidazole + ATP + Bicarbonate -> 5-amino-1-(5-phospho-D-ribosyl)imidazole-4-carboxylate + ADP + H+ + phosphate  (cytosol)
   Genes: 1217672.3.15_9.peg

11. phosphoribosylaminoimidazolesuccinocarboxamide synthase, EC 6.3.2.6
   5-amino-1-(5-phospho-D-ribosyl)imidazole-4-carboxylate + L-aspartate + ATP -> (S)-2-[5-Amino-1-(5-phospho-D-ribosyl)imidazole-4-carboxamido]succinate + ADP + H+ + phosphate  (cytosol)
   Genes: 1217672.3.1233_10.peg

12. GAR transformylase-T, EC 2.1.2.-
   ATP + Formate + N1-(5-Phospho-D-ribosyl)glycinamide -> ADP + N2-Formyl-N1-(5-phospho-D-ribosyl)glycinamide + H+ + phosphate  (cytosol)
   Genes: F928_RS14285 or WP_002114377.1

Subsystem: Purine synthesis